Lactobacillus plantarum strain FlyG3.1.8 (Tjmoutinho/Lactobacillus): Vitamin B6 metabolism
Organism: Lactiplantibacillus plantarum
7 reactions and 5 genes.
The model file names no subsystems; reactions are grouped by the subsystem or pathway that their identifiers have in BiGG, VMH, KEGG or MetaCyc, so a group may be only a fragment of its pathway.

- H2O + NAD + D-Erythrose4-phosphate => NADH + 2 H+ + 4-Phosphoerythronate in the cytosol. D-erythrose 4-phosphate:NAD+ oxidoreductase (EC 1.2.1.72), encoded by 1590_._617_._peg_._2568.
- ATP + Pyridoxal <=> ADP + Pyridoxal phosphate + H+ in the cytosol. ATP:pyridoxal 5'-phosphotransferase (EC 2.7.1.35), encoded by 1590_._617_._peg_._2719.
- H2O + 4-(Phosphonooxy)-threonine => Phosphate + 4-Hydroxy-L-threonine in the cytosol. O-Phospho-4-hydroxy-L-threonine phospho-lyase (adding water) (EC 4.2.3.1), encoded by 1590_._617_._peg_._3031 or 1590_._617_._peg_._3032.
- ATP + Pyridoxol <=> ADP + H+ + Pyridoxine phosphate in the cytosol. ATP:pyridoxine 5'-phosphotransferase (EC 2.7.1.-, 2.7.1.35), encoded by 1590_._617_._peg_._2719.
- ATP + PM <=> ADP + H+ + Pyridoxamine phosphate in the cytosol. ATP:pyridoxal 5'-phosphotransferase (EC 2.7.1.35), encoded by 1590_._617_._peg_._2719.
- 2-Oxoglutarate + 4-(Phosphonooxy)-threonine <=> L-Glutamate + 2-Oxo-3-hydroxy-4-phosphobutanoate in the cytosol. O-Phospho-4-hydroxy-L-threonine:2-oxoglutarate aminotransferase (EC 2.6.1.52), encoded by 1590_._617_._peg_._1431.
- L-Glutamine + Glyceraldehyde3-phosphate + D-Ribulose5-phosphate => 3 H2O + Phosphate + Pyridoxal phosphate + L-Glutamate + H+ in the cytosol. Pyridoxal 5-phosphate synthase, no gene assigned.